Cardiolipin Biosynthesis CL(18:2(9Z,12Z)/16:0/14:0/14:0) (SMP0656628)

Organism: Rattus norvegicus
Category: Metabolite Pathway / Metabolic
Propagated by homology from SMP0216822

Description
Cardiolipin (CL) is an important component of the inner mitochondrial membrane where it constitutes about 20% of the total lipid composition. It is essential for the optimal function of numerous enzymes that are involved in mitochondrial energy metabolism (Wikipedia). Cardiolipin biosynthesis occurs mainly in the mitochondria, but there also exists an alternative synthesis route for CDP-diacylglycerol that takes place in the endoplasmic reticulum. This second route may supplement this pathway. All membrane-localized enzymes are coloured dark green in the image. First, dihydroxyacetone phosphate (or glycerone phosphate) from glycolysis is used by the cytosolic enzyme glycerol-3-phosphate dehydrogenase [NAD(+)] to synthesize sn-glycerol 3-phosphate. Second, the mitochondrial outer membrane enzyme glycerol-3-phosphate acyltransferase esterifies an acyl-group to the sn-1 position of sn-glycerol 3-phosphate to form 1-acyl-sn-glycerol 3-phosphate (lysophosphatidic acid or LPA). Third, the enzyme 1-acyl-sn-glycerol-3-phosphate acyltransferase converts LPA into phosphatidic acid (PA or 1,2-diacyl-sn-glycerol 3-phosphate) by esterifying an acyl-group to the sn-2 position of the glycerol backbone. PA is then transferred to the inner mitochondrial membrane to continue cardiolipin synthesis. Fourth, magnesium-dependent phosphatidate cytidylyltransferase catalyzes the conversion of PA into CDP-diacylglycerol. Fifth, CDP-diacylglycerol--glycerol-3-phosphate 3-phosphatidyltransferase synthesizes phosphatidylglycerophosphate (PGP). Sixth, phosphatidylglycerophosphatase and protein-tyrosine phosphatase dephosphorylates PGP to form phosphatidylglycerol (PG). Last, cardiolipin synthase catalyzes the synthesis of cardiolipin by transferring a phosphatidyl group from a second CDP-diacylglycerol to PG. It requires a divalent metal cation cofactor.

References
PMID 15057822, PMID 22673903, PMID 15489334, PMID 15632090